Cysteine and methionine metabolism in Mycobacterium leprae TN
Subsystem of KBase model GCF_000195855.1, a genome-scale metabolic model of Mycobacterium leprae TN. It holds 14 reactions and 11 genes.
The model file names no subsystems; reactions are grouped by the subsystem or pathway that their identifiers have in BiGG, VMH, KEGG or MetaCyc, so a group may be only a fragment of its pathway.

- Acetyl-CoA + L-Serine → CoA + O-Acetyl-L-serine in the cytosol. acetyl-CoA:L-serine O-acetyltransferase (EC 2.3.1.30), encoded by ML0838. KEGG R00586.
- H2S + O-Acetyl-L-serine → Acetate + L-Cysteine in the cytosol. O3-acetyl-L-serine:hydrogen-sulfide 2-amino-2-carboxyethyltransferase (EC 2.5.1.47, 2.5.1.65), encoded by ML0839. KEGG R00897.
- H2O + L-Cysteine → NH3 + Pyruvate + H+ + H2S in the cytosol. L-Cysteine hydrogen-sulfide-lyase (deaminating; pyruvate-forming) (EC 4.1.99.1, 4.4.1.1, 4.4.1.28), encoded by ML2394. KEGG R00782.
- H2S + O-Succinyl-L-homoserine → Succinate + Homocysteine in the cytosol. O4-succinyl-L-homoserine:hydrogen sulfide S-(3-amino-3-carboxypropyl)transferase (EC 2.5.1.-, 2.5.1.48), encoded by ML0275. KEGG R01288.
- S-Adenosyl-L-methionine + Homocysteine → S-Adenosyl-homocysteine + L-Methionine + H+ in the cytosol. S-Adenosyl-L-methionine:L-homocysteine S-methyltransferase (EC 2.1.1.10), encoded by ML1478. KEGG R00650.
- H2O + S-Adenosyl-homocysteine ⇌ Homocysteine + Adenosine in the cytosol. S-Adenosyl-L-homocysteine hydrolase (EC 3.3.1.1), encoded by ML0771. KEGG R00192.
- Homocysteine + 5-Methyltetrahydropteroyltri-L-glutamate ⇌ L-Methionine + Tetrahydropteroyltri-L-glutamate in the cytosol. 5-Methyltetrahydropteroyltri-L-glutamate:L-homocysteine S-methyltransferase (EC 2.1.1.14), encoded by ML0961. KEGG R04405.
- H2O + ATP + L-Methionine → Phosphate + PPi + S-Adenosyl-L-methionine + H+ in the cytosol. ATP:L-methionine S-adenosyltransferase (EC 2.5.1.6), encoded by ML0544. KEGG R00177.
- H2O + L-Methionine + trdox ⇌ L-Methionine S-oxide + trdrd in the cytosol. L-methionine:oxidized-thioredoxin S-oxidoreductase (EC 1.8.4.13, 1.8.4.14), encoded by ML2647. KEGG R02025.
- H2S2O3 + O-Acetyl-L-homoserine + trdrd → Acetate + H+ + Sulfite + Homocysteine + trdox in the cytosol. O-acetyl-L-homoserine acetate-lyase (L-homocysteine forming), encoded by ML0275. KEGG R02026.
- Homocysteine + 5-Methyltetrahydrofolate ⇌ L-Methionine + Tetrahydrofolate in the cytosol. 5-Methyltetrahydrofolate:L-homocysteine S-methyltransferase (EC 2.1.1.13), encoded by ML1307. KEGG R00946.
- H2S + O-Acetyl-L-homoserine → Acetate + Homocysteine in the cytosol. O-acetyl-L-homoserine:hydrogen sulfide S-(3-amino-3-carboxypropyl)transferase (EC 2.5.1.49, 4.2.99.10), encoded by ML0275. KEGG R01287.
- Acetyl-CoA + L-Homoserine → CoA + O-Acetyl-L-homoserine in the cytosol. Acetyl-CoA:L-homoserine O-acetyltransferase (EC 2.3.1.31), encoded by ML0682. KEGG R01776.
- Succinyl-CoA + L-Homoserine → CoA + O-Succinyl-L-homoserine in the cytosol. Succinyl-CoA:L-homoserine O-succinyltransferase (EC 2.3.1.46), no gene assigned. KEGG R01777.

Genes: ML0838, ML1478, ML0839, ML0275, ML0961, ML2394, ML0544, ML2647, ML0682, ML1307, ML0771